Lysine biosynthesis in Corynebacterium diphtheriae (strain HC04)
Subsystem of Path2Models BMID000000141756, a genome-scale metabolic model of Corynebacterium diphtheriae (strain HC04). It holds 16 reactions and 26 genes.
The model assigns no subsystems; reactions are grouped by the KEGG pathway of their KEGG reaction, so a group may be only a fragment of its pathway. Arrows are two-way because the pipeline did not curate directions.

1. ATP:L-aspartate 4-phosphotransferase, EC 2.7.2.4
   ATP + L-aspartate(1-) <=> 4-phosphonato-L-aspartic acid(2-) + ADP  (intracellular)
   Genes: CDHC04_0193 or MetaCyc_GHZI_205_MONOMER

2. L-Aspartate-4-semialdehyde:NADP+ oxidoreductase (phosphorylating), EC 1.2.1.11
   H(+) + 4-phosphonato-L-aspartic acid(2-) + NADPH <=> L-aspartate 4-semialdehyde + NADP(+) + phosphate  (intracellular)
   Genes: CDHC04_0195 or MetaCyc_GHZI_207_MONOMER

3. L-Homoserine:NAD+ oxidoreductase, EC 1.1.1.3
   H(+) + NADH(2-) + L-aspartate 4-semialdehyde <=> L-homoserine zwitterion + NAD(+)  (intracellular)
   Genes: CDHC04_0951

4. L-homoserine:NADP+ oxidoreductase, EC 1.1.1.3
   H(+) + L-aspartate 4-semialdehyde + NADPH <=> L-homoserine zwitterion + NADP(+)  (intracellular)
   Genes: CDHC04_0951 or MetaCyc_GHZI_977_MONOMER

5. 2,3,4,5-Tetrahydrodipicolinate:NADP+ oxidoreductase, EC 1.3.1.26
   H(+) + NADPH + (S)-2,3-dihydrodipicolinate <=> (S)-2,3,4,5-tetrahydrodipicolinate(2-) + NADP(+)  (intracellular)
   Genes: CDHC04_1387

6. 2,3,4,5-Tetrahydrodipicolinate:NAD+ oxidoreductase, EC 1.3.1.26
   H(+) + NADH(2-) + (S)-2,3-dihydrodipicolinate <=> (S)-2,3,4,5-tetrahydrodipicolinate(2-) + NAD(+)  (intracellular)
   Genes: CDHC04_1387

7. Succinyl-CoA:2,3,4,5-tetrahydropyridine-2,6-dicarboxylate N-succinyltransferase, EC 2.3.1.117
   H2O + (S)-2,3,4,5-tetrahydrodipicolinate(2-) + succinyl-CoA(5-) <=> CoA + L-2-succinylamino-6-oxoheptanedioate(3-)  (intracellular)
   Genes: CDHC04_0893 or CDHC04_0895

8. N-Succinyl-L-2,6-diaminoheptanedioate:2-oxoglutarate amino-transferase, EC 2.6.1.17
   L-2-succinylamino-6-oxoheptanedioate(3-) + L-glutamate <=> N-(3-carboxylatopropionyl)-LL-2,6-diaminopimelate(2-) + 2-oxoglutarate  (intracellular)
   Genes: CDHC04_0697 or MetaCyc_GHZI_913_MONOMER

9. N-Succinyl-LL-2,6-diaminoheptanedioate amidohydrolase, EC 3.5.1.18
   succinate(2-) + (2S,6S)-2,6-diaminopimelic acid dizwitterion <=> N-(3-carboxylatopropionyl)-LL-2,6-diaminopimelate(2-) + H2O  (intracellular)
   Genes: CDHC04_0896 or MetaCyc_GHZI_921_MONOMER

10. R04336, EC 3.5.99.-
   H(+) + H2O + (S)-2,3,4,5-tetrahydrodipicolinate(2-) <=> (S)-2-amino-6-oxopimelate  (intracellular)

11. L-aspartate-4-semialdehyde hydro-lyase [adding pyruvate and cyclizing; (2S,4S)-4-hydroxy-2,3,4,5-tetrahydrodipicolinate-forming], EC 4.3.3.-, 4.3.3.7
   pyruvate + L-aspartate 4-semialdehyde <=> H(+) + H2O + (4S)-4-hydroxy-2,3,4,5-tetrahydro-(2S)-dipicolinate  (intracellular)
   Genes: CDHC04_0415 or CDHC04_1385 or MetaCyc_GHZI_1423_MONOMER or MetaCyc_GHZI_1763_MONOMER

12. UDP-N-acetylmuramoyl-L-alanyl-D-glutamyl-meso-2,6-diaminoheptanedioate:D-alanyl-D-alanine ligase(ADP-forming), EC 6.3.2.10, 6.3.2.15
   H(+) + UDP-N-acetylmuramoyl-L-alanyl-D-glutamyl-6-carboxy-L-lysyl-D-alanyl-D-alanine + ADP + phosphate <=> UDP-N-acetylmuramoyl-L-alanyl-D-gamma-glutamyl-meso-2,6-diaminoheptanedioate(4-) + ATP + D-alanyl-D-alanine  (intracellular)
   Genes: CDHC04_1514 or MetaCyc_GHZI_1552_MONOMER

13. UDP-N-acetylmuramoyl-L-alanyl-D-glutamate:(L)-meso-2,6-diaminoheptanedioate gamma-ligase (ADP-forming), EC 6.3.2.13
   H(+) + UDP-N-acetylmuramoyl-L-alanyl-D-gamma-glutamyl-meso-2,6-diaminoheptanedioate(4-) + ADP + phosphate <=> ATP + meso-2,6-diaminopimelic acid dizwitterion + UDP-N-acetylmuramoyl-L-alanyl-D-glutamate(4-)  (intracellular)
   Genes: CDHC04_1515 or MetaCyc_GHZI_1553_MONOMER

14. LL-2,6-Diaminoheptanedioate 2-epimerase, EC 5.1.1.7
   (2S,6S)-2,6-diaminopimelic acid dizwitterion <=> meso-2,6-diaminopimelic acid dizwitterion  (intracellular)
   Genes: CDHC04_1363 or MetaCyc_GHZI_1401_MONOMER

15. meso-2,6-diaminoheptanedioate carboxy-lyase (L-lysine-forming), EC 4.1.1.20
   H(+) + meso-2,6-diaminopimelic acid dizwitterion <=> CO(2) + L-lysinium(1+)  (intracellular)
   Genes: CDHC04_0950 or MetaCyc_GHZI_976_MONOMER

16. 2-Hydroxybutane-1,2,4-tricarboxylate hydro-lyase, EC 4.2.1.114, 4.2.1.36, 4.2.1.79
   H2O + but-1-ene-1,2,4-tricarboxylate <=> (2R)-homocitrate  (intracellular)
   Genes: CDHC04_1194